Sulfur metabolism in Mycobacterium abscessus 5S 1215
Subsystem of AGORA2 Mycobacterium abscessus 5S 1215, a genome-scale metabolic model of Mycobacterium abscessus 5S 1215, version 2.01. It holds 9 reactions and 22 genes.
Reactions are grouped by the subsystem they have in other AGORA2 strains.

1. Adenosine phosphosulfate reductase (Menaquinol), EC 1.8.4.8
   Menaquinol 8 + Phosphoadenosine phosphosulfate → 2 proton + Menaquinone 8 + adenosine 3,5-bismonophosphate(4-) + Sulfite  (cytoplasm)
   Genes: 1001734.3.1365_12.peg

2. AMP,sulfite:(FAD) oxidoreductase, EC 1.8.99.2
   AMP + Flavin adenine dinucleotide oxidized + 2 proton + Sulfite ⇌ 5-adenylyl sulfate(2-) + Flavin adenine dinucleotide reduced  (cytoplasm)
   Genes: HJ84_RS21195 and HJ84_RS21215

3. Sulfite reductase (ferredoxin), EC 1.8.7.1
   3 Oxidized ferredoxin + 3 Water + Hydrogen sulfide ⇌ 3 Reduced ferredoxin + 2 proton + Sulfite  (cytoplasm)
   Genes: HJ84_RS18625

4. sulfite reductase (NADPH2), EC 1.8.1.2
   5 proton + 3 Nicotinamide adenine dinucleotide phosphate - reduced + Sulfite → 3 Water + Hydrogen sulfide + 3 Nicotinamide adenine dinucleotide phosphate  (cytoplasm)
   Genes: 1001734.3.1018_15.peg or 1001734.3.1066_15.peg or 1001734.3.1072_15.peg or 1001734.3.1364_16.peg

5. Sulfate adenyltransferase, EC 2.7.7.4
   ATP + GTP + Water + sulfate → 5-adenylyl sulfate(2-) + GDP + hydrogenphosphate + Diphosphate  (cytoplasm)
   Genes: (HJ84_RS08230 or HJ84_RS18040 or HJ84_RS18610) and (HJ84_RS18045 or HJ84_RS08235 or HJ84_RS18615)

6. Taurine dioxygenase, EC 1.14.11.17
   2-Oxoglutarate + O2 + Taurine → Aminoacetaldehyde + Carbon dioxide + proton + Sulfite + Succinate  (cytoplasm)
   Genes: HJ84_RS04445 or HJ84_RS08095

7. FMN-dependent monooxygenase taurine
   Reduced FMN + O2 + Taurine → Aminoacetaldehyde + FMN + Water + proton + Sulfite  (cytoplasm)
   Genes: HJ84_RS21320

8. AMP,sulfite:thioredoxin-disulfide oxidoreductase(adenosine-5-phosphosulfate-forming), EC 1.8.4.10
   Water + Phosphoadenosine phosphosulfate + Reduced thioredoxin → AMP + 2 proton + hydrogenphosphate + Sulfite + Oxidized thioredoxin  (cytoplasm)
   Genes: HJ84_RS18620 and HJ84_RS18620

9. Thioredoxin reductase (EC 1.8.1.9)
   proton + Nicotinamide adenine dinucleotide phosphate - reduced + Oxidized thioredoxin ⇌ Nicotinamide adenine dinucleotide phosphate + Reduced thioredoxin  (cytoplasm)
   Genes: HJ84_RS05040 or HJ84_RS13520 or HJ84_RS05045 or HJ84_RS13515